Glycine, serine and threonine metabolism - Klebsiella aerogenes EA1509E
KEGG pathway ear00260
Organism: Klebsiella aerogenes EA1509E (Prokaryotes > Bacteria > Enterobacteria > Klebsiella)
Derived from the reference map by orthology, which does not show that the pathway is active here.
Class: Metabolism > Amino acid metabolism

Serine is derived from 3-phospho-D-glycerate, an intermediate of glycolysis, and glycine is derived from serine. Threonine is an essential amino acid, which animals cannot synthesize. In bacteria and plants, threonine is derived from aspartate.

## Threonine biosynthesis, aspartate => homoserine => threonine (module M00018, complete in this genome)
(1) L-Aspartate => 4-Phospho-L-aspartate. ATP + L-Aspartate <=> ADP + 4-Phospho-L-aspartate (R00480, EC 2.7.2.4). Catalysed by aspartate kinase: CCG32328; bifunctional aspartokinase / homoserine dehydrogenase 1: CCG31853; bifunctional aspartokinase / homoserine dehydrogenase 2: CCG32485.
(2) 4-Phospho-L-aspartate => L-Aspartate 4-semialdehyde. L-Aspartate 4-semialdehyde + Orthophosphate + NADP+ <=> 4-Phospho-L-aspartate + NADPH + H+ (R02291, EC 1.2.1.11). Catalysed by aspartate-semialdehyde dehydrogenase: CCG32918.
(3) L-Aspartate 4-semialdehyde <=> L-Homoserine. L-Homoserine + NAD+ <=> L-Aspartate 4-semialdehyde + NADH + H+ (R01773, EC 1.1.1.3). Catalysed by bifunctional aspartokinase / homoserine dehydrogenase 1: CCG31853; bifunctional aspartokinase / homoserine dehydrogenase 2: CCG32485. Alternatively: L-Homoserine + NADP+ <=> L-Aspartate 4-semialdehyde + NADPH + H+ (R01775, EC 1.1.1.3). Catalysed by bifunctional aspartokinase / homoserine dehydrogenase 1: CCG31853; bifunctional aspartokinase / homoserine dehydrogenase 2: CCG32485.
(4) L-Homoserine => O-Phospho-L-homoserine. ATP + L-Homoserine <=> ADP + O-Phospho-L-homoserine (R01771, EC 2.7.1.39). Catalysed by homoserine kinase: CCG31852.
(5) O-Phospho-L-homoserine => L-Threonine. O-Phospho-L-homoserine + H2O <=> L-Threonine + Orthophosphate (R01466, EC 4.2.3.1). Catalysed by threonine synthase: CCG31851.

## Serine biosynthesis, glycerate-3P => serine (module M00020, complete in this genome)
(1) 3-Phospho-D-glycerate <=> 3-Phosphonooxypyruvate. 3-Phospho-D-glycerate + NAD+ <=> 3-Phosphonooxypyruvate + NADH + H+ (R01513, EC 1.1.1.95). Catalysed by D-3-phosphoglycerate dehydrogenase / 2-oxoglutarate reductase: CCG30768, CCG33403.
(2) 3-Phosphonooxypyruvate <=> O-Phospho-L-serine. O-Phospho-L-serine + 2-Oxoglutarate <=> 3-Phosphonooxypyruvate + L-Glutamate (R04173, EC 2.6.1.52). Catalysed by phosphoserine aminotransferase: CCG30933.
(3) O-Phospho-L-serine => L-Serine. O-Phospho-L-serine + H2O <=> L-Serine + Orthophosphate (R00582, EC 3.1.3.3). Catalysed by phosphoserine phosphatase: CCG31869.

## Betaine biosynthesis, choline => betaine (module M00555, complete in this genome)
(1) Choline => Betaine aldehyde. Choline + Acceptor <=> Betaine aldehyde + Reduced acceptor (R01025, EC 1.1.99.1). Catalysed by choline dehydrogenase: CCG31269.
(2) Betaine aldehyde => Betaine. Betaine aldehyde + NAD+ + H2O <=> Betaine + NADH + 2 H+ (R02565, EC 1.2.1.8). Catalysed by betaine-aldehyde dehydrogenase: CCG31268. Alternatively: Betaine aldehyde + NADP+ + H2O <=> Betaine + NADPH + 2 H+ (R02566, EC 1.2.1.8). Catalysed by betaine-aldehyde dehydrogenase: CCG31268.

## Glycine cleavage system (module M00621, complete in this genome)
(1) Glycine + Lipoylprotein <=> [Protein]-S8-aminomethyldihydrolipoyllysine + CO2 (R03425, EC 1.4.4.2). Catalysed by glycine cleavage system P protein (glycine dehydrogenase): CCG33412.
(2) [Protein]-S8-aminomethyldihydrolipoyllysine + Tetrahydrofolate <=> Dihydrolipoylprotein + 5,10-Methylenetetrahydrofolate + Ammonia (R04125, EC 2.1.2.10). Catalysed by glycine cleavage system T protein (aminomethyltransferase): CCG33410.
(3) Dihydrolipoylprotein => Lipoylprotein. Dihydrolipoylprotein + NAD+ <=> Lipoylprotein + NADH + H+ (R03815, EC 1.8.1.4). Catalysed by dihydrolipoyl dehydrogenase: CCG31706.
(4) From the substrate of step 2: Glycine + Tetrahydrofolate => Ammonia + 5,10-Methylenetetrahydrofolate. Glycine + Tetrahydrofolate + NAD+ <=> 5,10-Methylenetetrahydrofolate + Ammonia + CO2 + NADH + H+ (R01221, EC 1.4.1.27). Catalysed by glycine cleavage system P protein (glycine dehydrogenase): CCG33412; dihydrolipoyl dehydrogenase: CCG31706; glycine cleavage system T protein (aminomethyltransferase): CCG33410; glycine cleavage system H protein: CCG33411.

## Cysteine biosynthesis, homocysteine + serine => cysteine (module M00338, complete in this genome)
(1) L-Serine + L-Homocysteine => L-Cystathionine. L-Serine + L-Homocysteine <=> L-Cystathionine + H2O (R01290, EC 4.2.1.22). Catalysed by cystathionine beta-synthase: CCG30114.
(2) L-Cystathionine <=> L-Cysteine. L-Cystathionine + H2O <=> L-Cysteine + Ammonia + 2-Oxobutanoate (R01001, EC 4.4.1.1). Catalysed by cystathionine gamma-lyase: CCG30115.

## Further reactions
- L-Aspartate 4-semialdehyde => L-2,4-Diaminobutanoate. L-Glutamate + L-Aspartate 4-semialdehyde <=> 2-Oxoglutarate + L-2,4-Diaminobutanoate (R06977, EC 2.6.1.76). Catalysed by diaminobutyrate-2-oxoglutarate transaminase: CCG29981.
- Glycine <=> L-Serine. 5,10-Methylenetetrahydrofolate + Glycine + H2O <=> Tetrahydrofolate + L-Serine (R00945, EC 2.1.2.1). Catalysed by glycine hydroxymethyltransferase: CCG33954.
- L-Serine => Pyruvate. L-Serine <=> Pyruvate + Ammonia (R00220, EC 4.3.1.17, 4.3.1.19). Catalysed by L-serine dehydratase: CCG29525, CCG29485, CCG33583; threonine dehydratase: CCG29521, CCG32455.
- L-2,4-Diaminobutanoate => 1,3-Diaminopropane. L-2,4-Diaminobutanoate <=> 1,3-Diaminopropane + CO2 (R07650, EC 4.1.1.86). Catalysed by L-2,4-diaminobutyrate decarboxylase: CCG29980.
- L-Threonine <=> Glycine. L-Threonine <=> Glycine + Acetaldehyde (R00751, EC 4.1.2.48). Catalysed by threonine aldolase: CCG30968.
- Glycine <=> L-2-Amino-3-oxobutanoic acid. Acetyl-CoA + Glycine <=> CoA + L-2-Amino-3-oxobutanoic acid (R00371, EC 2.3.1.29). Catalysed by glycine C-acetyltransferase: CCG32741.
- Aminoacetone => Methylglyoxal. Aminoacetone + H2O + Oxygen <=> Methylglyoxal + Ammonia + Hydrogen peroxide (R02529, EC 1.4.3.21). Catalysed by primary-amine oxidase: CCG29775.
- Glycine <=> L-Allothreonine. L-Allothreonine <=> Glycine + Acetaldehyde (R06171, EC 4.1.2.48). Catalysed by threonine aldolase: CCG30968.
- L-Allothreonine => L-2-Amino-3-oxobutanoic acid. L-Allothreonine + NADP+ <=> L-2-Amino-3-oxobutanoic acid + NADPH + H+ (R10851, EC 1.1.1.381). Catalysed by 3-hydroxy acid dehydrogenase / malonic semialdehyde reductase: CCG30200.
- L-Threonine => 2-Oxobutanoate. L-Threonine <=> 2-Oxobutanoate + Ammonia (R00996, EC 4.3.1.19). Catalysed by threonine dehydratase: CCG29521, CCG32455.
- L-Threonine => L-2-Amino-3-oxobutanoic acid. L-Threonine + NAD+ <=> L-2-Amino-3-oxobutanoic acid + NADH + H+ (R01465, EC 1.1.1.103). Catalysed by threonine 3-dehydrogenase: CCG32742.
- L-Serine <=> D-Serine (R00589, EC 5.1.1.10). Catalysed by amino-acid racemase: CCG33546.
- D-Serine <=> Pyruvate. D-Serine <=> Pyruvate + Ammonia (R00221, EC 4.3.1.18). Catalysed by D-serine dehydratase: CCG32623, CCG31911.
- L-Serine => L-Cysteine. L-Serine + Hydrogen sulfide <=> L-Cysteine + H2O (R00891, EC 4.2.1.22). Catalysed by cystathionine beta-synthase: CCG30114.
- L-Serine => Phosphatidylserine. CDP-diacylglycerol + L-Serine <=> CMP + Phosphatidylserine (R01800, EC 2.7.8.8). Catalysed by CDP-diacylglycerol---serine O-phosphatidyltransferase: CCG33919.
- L-Serine => L-Tryptophan. L-Serine + Indoleglycerol phosphate <=> L-Tryptophan + D-Glyceraldehyde 3-phosphate + H2O (R02722, EC 4.2.1.20). Catalysed by tryptophan synthase alpha chain: CCG29649; tryptophan synthase beta chain: CCG29650.
- D-Glycerate <=> Hydroxypyruvate. D-Glycerate + NAD+ <=> Hydroxypyruvate + NADH + H+ (R01388, EC 1.1.1.81). Catalysed by glyoxylate/hydroxypyruvate/2-ketogluconate reductase: CCG32790.
- D-Glycerate <=> Hydroxypyruvate. D-Glycerate + NADP+ <=> Hydroxypyruvate + NADPH + H+ (R01392, EC 1.1.1.79, 1.1.1.81). Catalysed by glyoxylate/hydroxypyruvate/2-ketogluconate reductase: CCG32790.
- D-Glycerate => 2-Phospho-D-glycerate. D-Glycerate + ATP <=> 2-Phospho-D-glycerate + ADP (R08572, EC 2.7.1.165). Catalysed by glycerate 2-kinase: CCG33174, CCG33596.
- 2-Phospho-D-glycerate <=> 3-Phospho-D-glycerate (R01518, EC 5.4.2.11, 5.4.2.12). Catalysed by 2,3-bisphosphoglycerate-dependent phosphoglycerate mutase: CCG31114; 2,3-bisphosphoglycerate-independent phosphoglycerate mutase: CCG32748; 2,3-bisphosphoglycerate-dependent phosphoglycerate mutase: CCG31862.

## Compounds on the reference map, across all species
CO2; Ammonia; Pyruvate; Glycine; Glyoxylate; L-Aspartate; L-Serine; L-Tryptophan; L-Cysteine; Tetrahydrofolate; 2-Oxobutanoate; Choline; 5,10-Methylenetetrahydrofolate; Hydroxypyruvate; L-Threonine; 3-Phospho-D-glycerate; Sarcosine; D-Glycerate; L-Homoserine; Creatine; 5-Aminolevulinate; L-Aspartate 4-semialdehyde; Methylglyoxal; Betaine aldehyde; Guanidinoacetate; 2-Phospho-D-glycerate; Betaine; D-Serine; 1,3-Diaminopropane; O-Phospho-L-serine; N,N-Dimethylglycine; O-Phospho-L-homoserine; [Protein]-S8-aminomethyldihydrolipoyllysine; Aminoacetone; Lipoylprotein; L-Cystathionine; Phosphatidylserine; Dihydrolipoylprotein; 4-Phospho-L-aspartate; (R)-1-Aminopropan-2-ol; 3-Phosphonooxypyruvate; L-2,4-Diaminobutanoate; L-2-Amino-3-oxobutanoic acid; L-Allothreonine; Ectoine; N(gamma)-Acetyldiaminobutyrate; 5-Hydroxyectoine; N(alpha)-Acetyl-L-2,4-diaminobutyrate

## Modules complete in this genome
- Serine biosynthesis, glycerate-3P => serine (M00020)
- Cysteine biosynthesis, homocysteine + serine => cysteine (M00338)
- Threonine biosynthesis, aspartate => homoserine => threonine (M00018)
- Betaine biosynthesis, choline => betaine (M00555)
- Glycine cleavage system (M00621)

## Related pathways
- Glycolysis / Gluconeogenesis; Citrate cycle (TCA cycle); Purine metabolism; Alanine, aspartate and glutamate metabolism; Cysteine and methionine metabolism; Valine, leucine and isoleucine biosynthesis; Lysine biosynthesis; Arginine and proline metabolism; Cyanoamino acid metabolism; D-Amino acid metabolism; Glycerophospholipid metabolism; Sphingolipid metabolism; Pyruvate metabolism; Glyoxylate and dicarboxylate metabolism; Propanoate metabolism; Methane metabolism; Porphyrin metabolism; Sulfur metabolism
